Purine and Pyrimidine Biosynthesis in Roseburia intestinalis
Subsystem of Roseburia intestinalis L1 82 (maitevs/proyecto_redes), a genome-scale metabolic model of Roseburia intestinalis. It holds 18 reactions and 29 genes.
The model file names no subsystems; reactions are grouped by the subsystem or pathway that their identifiers have in BiGG, VMH, KEGG or MetaCyc, so a group may be only a fragment of its pathway.

- L-aspartate + GTP + IMP → N6-(1,2-Dicarboxyethyl)-AMP + GDP + 2 H+ + phosphate in the cytosol. Adenylosuccinate Synthase (EC 6.3.4.4), encoded by 536231_5_3539_peg or 536231_5_916_peg.
- N6-(1,2-Dicarboxyethyl)-AMP ⇌ AMP + Fumarate in the cytosol. Adenylsuccinate lyase (EC 4.3.2.2), encoded by 536231_5_peg_2666.
- (S)-2-[5-Amino-1-(5-phospho-D-ribosyl)imidazole-4-carboxamido]succinate ⇌ 5-Amino-1-(5-Phospho-D-ribosyl)imidazole-4-carboxamide + Fumarate in the cytosol. Adenylosuccinate lyase (EC 4.3.2.2), encoded by 536231_5_peg_2666.
- 10-Formyltetrahydrofolate + 5-Amino-1-(5-Phospho-D-ribosyl)imidazole-4-carboxamide ⇌ 5-Formamido-1-(5-phospho-D-ribosyl)imidazole-4-carboxamide + 5,6,7,8-Tetrahydrofolate in the cytosol. Phosphoribosylaminoimidazolecarboxamide Formyltransferase (EC 2.1.2.3), encoded by 536231_5_3058_12_peg.
- H2O + IMP ⇌ 5-Formamido-1-(5-phospho-D-ribosyl)imidazole-4-carboxamide in the cytosol. IMP Cyclohydrolase (EC 2.1.2.3, 3.5.4.10), encoded by 536231_5_3059_peg.
- L-aspartate + Carbamoyl phosphate → N-Carbamoyl-L-aspartate + H+ + phosphate in the cytosol. Aspartate carbamoyltransferase (EC 2.1.3.2), encoded by 536231_5_3582_5_peg.
- (S)-dihydroorotate + H2O ⇌ N-Carbamoyl-L-aspartate + H+ in the cytosol. Dihydroorotase (EC 3.5.2.3), encoded by 536231_5_259_6_peg or 536231_5_672_6_peg.
- ATP-energy + L-glutamine + H2O + UTP → ADP + CTP + L-glutamate + 2 H+ + phosphate in the cytosol. CTP Synthase (Glutamine) (EC 6.3.4.2), encoded by 536231_5_3923_19_peg or 536231_5_3924_19_peg.
- (S)-dihydroorotate + O2 → Hydrogen peroxide + Orotate in the cytosol. (S)-Dihydroorotateoxygen oxidoreductase (EC 1.3.99.11), encoded by 536231_5_peg_670 and 536231_5_peg_671.
- H2O + IMP + NAD+ → H+ + NADH + Xanthosine 5-phosphate in the cytosol. IMP Dehydrogenase (EC 1.1.1.205), encoded by 536231_5_14_19_peg.
- ATP-energy + L-glutamine + H2O + Xanthosine 5-phosphate → AMP + L-glutamate + GMP + 2 H+ + Diphosphate in the cytosol. GMP Synthase (EC 6.3.5.2), encoded by 536231_5_1649_17_peg or 536231_5_3355_17_peg.
- DATP + GMP ⇌ DADP + GDP in the cytosol. Guanylate kinase (GMPdATP) (EC 2.7.4.8), encoded by 536231_5_peg_1190 or 536231_5_peg_826.
- H+ + Orotidine 5-phosphate → CO2 + UMP in the cytosol. Orotidine-5'-Phosphate Decarboxylase (EC 4.1.1.23), encoded by 536231_5_2440_14_peg.
- Alpha-D-ribose 5-phosphate + Uracil ⇌ H2O + Pseudouridine 5-phosphate in the cytosol. Pseudouridylate synthase, encoded by (536231_5_peg_1078 and 536231_5_peg_2646) or (536231_5_peg_2646 and 536231_5_peg_384) or (536231_5_peg_2887 and 536231_5_peg_836 and 536231_5_peg_838).
- L-glutamine + H2O + 5-Phospho-alpha-D-ribose 1-diphosphate → L-glutamate + Diphosphate + 5-Phospho-beta-D-ribosylamine in the cytosol. Glutamine Phosphoribosyldiphosphate Amidotransferase (EC 2.4.2.14), encoded by 536231_5_2667_peg.
- 5-amino-1-(5-phospho-D-ribosyl)imidazole-4-carboxylate + L-aspartate + ATP-energy → (S)-2-[5-Amino-1-(5-phospho-D-ribosyl)imidazole-4-carboxamido]succinate + ADP + H+ + phosphate in the cytosol. Phosphoribosylaminoimidazolesuccinocarboxamide synthase (EC 6.3.2.6), encoded by 536231_5_2668_10_peg.
- H2O + ATP-energy + L-glutamine + N2-Formyl-N1-(5-phospho-D-ribosyl)glycinamide → 2 H+ + ADP + phosphate + L-glutamate + 2-(Formamido)-N1-(5-phospho-D-ribosyl)acetamidine in the cytosol. Phosphoribosylformylglycinamidine Synthase (EC 6.3.5.3), encoded by 536231_5_2679_5_6_peg or 536231_5_2679_5_6_peg.
- ATP-energy + 2-(Formamido)-N1-(5-phospho-D-ribosyl)acetamidine → ADP + phosphate + 5-amino-1-(5-phospho-D-ribosyl)imidazole in the cytosol. Phosphoribosylaminoimidazole synthase (EC 6.3.3.1), encoded by 536231_5_401_8_peg or 536231_5_402_8_peg.

Genes: 536231_5_peg_2666, 536231_5_3539_peg, 536231_5_916_peg, 536231_5_3582_5_peg, 536231_5_3923_19_peg, 536231_5_3924_19_peg, 536231_5_peg_670, 536231_5_peg_671, 536231_5_259_6_peg, 536231_5_672_6_peg, 536231_5_peg_1190, 536231_5_peg_826, 536231_5_1649_17_peg, 536231_5_3355_17_peg, 536231_5_14_19_peg, 536231_5_2440_14_peg, 536231_5_peg_1078, 536231_5_peg_2646, 536231_5_peg_384, 536231_5_peg_2887, 536231_5_peg_836, 536231_5_peg_838, 536231_5_3058_12_peg, 536231_5_2667_peg, 536231_5_3059_peg, 536231_5_401_8_peg, 536231_5_402_8_peg, 536231_5_2668_10_peg, 536231_5_2679_5_6_peg